One subsystem of NT5075 (franciscozorrilla/melanie_screen_GEMs), a genome-scale metabolic model of an organism or community that the file does not name: 79 reactions and 81 genes.
The model file names no subsystems; reactions are grouped by the subsystem or pathway that their identifiers have in BiGG, VMH, KEGG or MetaCyc, so a group may be only a fragment of its pathway.

1. 2 Phosphoglycolate transport inout via proton symport
   H+ [extracellular space] + 2-Phosphoglycolate [extracellular space] ⇌ 2-Phosphoglycolate [cytosol] + H+ [cytosol]

2. 5 Methylthio D ribose transport inout via proton symport
   5-Methylthio-D-ribose [extracellular space] + H+ [extracellular space] ⇌ 5-Methylthio-D-ribose [cytosol] + H+ [cytosol]

3. 6 Phospho D gluconate transport inout via proton symport
   H+ [extracellular space] + 6-Phospho-D-gluconate [extracellular space] ⇌ 6-Phospho-D-gluconate [cytosol] + H+ [cytosol]

4. L arabinitol transport via passive diffusion
   L Arabinitol [extracellular space] ⇌ L Arabinitol [cytosol]

5. N-Acetyl-D-glucosamine transport via PEP:Pyr PTS
   Phosphoenolpyruvate [cytosol] + N-Acetyl-D-glucosamine [extracellular space] → N-Acetyl-D-glucosamine 6-phosphate [cytosol] + Pyruvate [cytosol]
   Genes: (NC_012778_1_1197 and NC_012780_1_467) or (NC_012778_1_1525 and NC_012780_1_466)

6. L-alanine transport via ABC system
   ATP [cytosol] + H2O [cytosol] + L-Alanine [extracellular space] → ADP [cytosol] + L-Alanine [cytosol] + H+ [cytosol] + Phosphate [cytosol]
   Genes: NC_012778_1_984

7. L-arabinose transport via ABC system, EC 3.6.3.17
   ATP [cytosol] + H2O [cytosol] + L-Arabinose [extracellular space] → ADP [cytosol] + L-Arabinose [cytosol] + H+ [cytosol] + Phosphate [cytosol]
   Genes: NC_012778_1_1496 and NC_012780_1_480

8. L-arabinose transport via proton symport
   L-Arabinose [extracellular space] + H+ [extracellular space] ⇌ L-Arabinose [cytosol] + H+ [cytosol]
   Genes: NC_012778_1_1737

9. Beta Alanine transport in via proton symport
   Beta-Alanine [extracellular space] + H+ [extracellular space] → Beta-Alanine [cytosol] + H+ [cytosol]

10. Calcium efflux  via ABC system, EC 3.6.3, 3.6.3.8
   ATP [cytosol] + Calcium [cytosol] + H2O [cytosol] → ADP [cytosol] + H+ [cytosol] + Phosphate [cytosol] + Calcium [extracellular space]
   Genes: NC_012778_1_461

11. Cadmium transport out via ABC system, EC 3.6.3.46
   ATP [cytosol] + Cadmium [cytosol] + H2O [cytosol] → ADP [cytosol] + H+ [cytosol] + Phosphate [cytosol] + Cadmium [extracellular space]
   Genes: NC_012778_1_1350 or NC_012778_1_531

12. Oligo-cellulose (6) transport via ABC system
   ATP [cytosol] + H2O [cytosol] + Cellulose (n=6 repeating units) [extracellular space] → ADP [cytosol] + H+ [cytosol] + Phosphate [cytosol] + Cellulose (n=6 repeating units) [cytosol]

13. Choline transport via ABC system
   ATP [cytosol] + H2O [cytosol] + Choline [extracellular space] → ADP [cytosol] + Choline [cytosol] + H+ [cytosol] + Phosphate [cytosol]
   Genes: NC_012778_1_1589 or NC_012780_1_378

14. Cobalt transport via ABC system
   ATP [cytosol] + H2O [cytosol] + Co2+ [extracellular space] → ADP [cytosol] + Co2+ [cytosol] + H+ [cytosol] + Phosphate [cytosol]
   Genes: NC_012778_1_1304 or NC_012778_1_308 or (NC_012778_1_308 and NC_012778_1_309 and NC_012778_1_310)

15. Copper export via ATPase, EC 3.6.3.4
   ATP [cytosol] + Cu2+ [cytosol] + H2O [cytosol] → ADP [cytosol] + H+ [cytosol] + Phosphate [cytosol] + Cu2+ [extracellular space]
   Genes: NC_012778_1_1380

16. L cystine transport via ABC system
   ATP [cytosol] + H2O [cytosol] + L-Cystathionine [extracellular space] → ADP [cytosol] + L-Cystathionine [cytosol] + H+ [cytosol] + Phosphate [cytosol]

17. Diacetyl transport out via proton antiport
   H+ [extracellular space] + Diacetyl [cytosol] → H+ [cytosol] + Diacetyl [extracellular space]

18. D-alanine transport via proton symport
   D-Alanine [extracellular space] + H+ [extracellular space] ⇌ D-Alanine [cytosol] + H+ [cytosol]
   Genes: NC_012780_1_315

19. Dodecanoate transport via proton symport
   Dodecanoate (n-C12:0) [periplasm] + H+ [periplasm] → Dodecanoate (n-C12:0) [cytosol] + H+ [cytosol]

20. D-serine transport via proton symport
   H+ [extracellular space] + D-Serine [extracellular space] ⇌ H+ [cytosol] + D-Serine [cytosol]
   Genes: NC_012780_1_315

21. Iron (II) transport via ABC system
   ATP [cytosol] + H2O [cytosol] + Fe2+ [extracellular space] → ADP [cytosol] + Fe2+ [cytosol] + H+ [cytosol] + Phosphate [cytosol]
   Genes: NC_012778_1_1277 or NC_012778_1_604 or NC_012778_1_941 or NC_012780_1_353 or (NC_012778_1_526 and NC_012778_1_527)

22. Iron (III) transport via ABC system, EC 3.6.3.30
   ATP [cytosol] + H2O [cytosol] + Fe3+ [extracellular space] → ADP [cytosol] + Fe3+ [cytosol] + H+ [cytosol] + Phosphate [cytosol]
   Genes: NC_012778_1_1411 or NC_012778_1_1412 or NC_012778_1_1413 or NC_012778_1_1699 or NC_012778_1_1899 or (NC_012778_1_1411 and NC_012778_1_1412) or (NC_012778_1_1411 and NC_012778_1_1413) or (NC_012778_1_1411 and NC_012778_1_1699) or (NC_012778_1_1411 and NC_012778_1_1899) or (NC_012778_1_1412 and NC_012778_1_1413) or (NC_012778_1_1412 and NC_012778_1_1699) or (NC_012778_1_1412 and NC_012778_1_1899) or (NC_012778_1_1411 and NC_012778_1_1412 and NC_012778_1_1413) or (NC_012778_1_1411 and NC_012778_1_1412 and NC_012778_1_1699) or (NC_012778_1_1411 and NC_012778_1_1412 and NC_012778_1_1899)

23. Formate transport in via proton symport
   Formate [extracellular space] + H+ [extracellular space] → Formate [cytosol] + H+ [cytosol]
   Genes: NC_012778_1_1392

24. D-fructose transport via PEP:Pyr PTS
   Phosphoenolpyruvate [cytosol] + D-Fructose [extracellular space] → D-Fructose 1-phosphate [cytosol] + Pyruvate [cytosol]
   Genes: NC_012780_1_468 or (NC_012778_1_1197 and NC_012780_1_467) or (NC_012778_1_1525 and NC_012780_1_466) or (NC_012778_1_1525 and NC_012780_1_466 and NC_012780_1_468)

25. D-galactose transport via ABC system, EC 3.6.3.17
   ATP [cytosol] + H2O [cytosol] + D-Galactose [extracellular space] → ADP [cytosol] + D-Galactose [cytosol] + H+ [cytosol] + Phosphate [cytosol]
   Genes: NC_012780_1_375

26. Galactitol transport via PEP:Pyr PTS
   Phosphoenolpyruvate [cytosol] + Galactitol [extracellular space] → Galactitol 1-phosphate [cytosol] + Pyruvate [cytosol]
   Genes: NC_012778_1_1197 and NC_012780_1_467

27. D-glucosamine transport via PEP:Pyr PTS
   Phosphoenolpyruvate [cytosol] + D-Glucosamine [extracellular space] → D-Glucosamine 6-phosphate [cytosol] + Pyruvate [cytosol]
   Genes: (NC_012778_1_1197 and NC_012780_1_467) or (NC_012778_1_1525 and NC_012780_1_466 and NC_012780_1_71)

28. D-gluconate transport via proton symport, reversible
   D-Gluconate [extracellular space] + H+ [extracellular space] ⇌ D-Gluconate [cytosol] + H+ [cytosol]
   Genes: NC_012778_1_1188

29. D-glucose transport via PEP:Pyr PTS
   Phosphoenolpyruvate [cytosol] + D-Glucose [extracellular space] → D-Glucose 6-phosphate [cytosol] + Pyruvate [cytosol]
   Genes: NC_012780_1_71 or (NC_012778_1_1197 and NC_012780_1_467) or (NC_012778_1_1525 and NC_012780_1_466)

30. L-glutamine transport via ABC system, EC 3.6.3.21
   ATP [cytosol] + H2O [cytosol] + L-Glutamine [extracellular space] → ADP [cytosol] + L-Glutamine [cytosol] + H+ [cytosol] + Phosphate [cytosol]
   Genes: NC_012778_1_1315 or NC_012778_1_1597

31. L-glutamate transport via ABC system, EC 3.6.3.21
   ATP [cytosol] + H2O [cytosol] + L-Glutamate [extracellular space] → ADP [cytosol] + L-Glutamate [cytosol] + H+ [cytosol] + Phosphate [cytosol]
   Genes: NC_012778_1_1596 and NC_012778_1_1597

32. L glutamate transport via proton symport  reversible
   L-Glutamate [extracellular space] + H+ [extracellular space] ⇌ L-Glutamate [cytosol] + H+ [cytosol]
   Genes: NC_012780_1_336

33. Na+/glutamate symport
   L-Glutamate [extracellular space] + Sodium [extracellular space] → L-Glutamate [cytosol] + Sodium [cytosol]
   Genes: NC_012780_1_336

34. Glycine betaine transport via proton symport, reversible
   Glycine betaine [extracellular space] + H+ [extracellular space] ⇌ Glycine betaine [cytosol] + H+ [cytosol]

35. Sn-Glycerol 3-phosphate transport via ABC system, EC 3.6.3.20
   ATP [cytosol] + H2O [cytosol] + Glycerol 3-phosphate [extracellular space] → ADP [cytosol] + Glycerol 3-phosphate [cytosol] + H+ [cytosol] + Phosphate [cytosol]
   Genes: NC_012778_1_1605 and NC_012778_1_1706

36. Hexadecanoate transport via proton symport
   H+ [periplasm] + Hexadecanoate (n-C16:0) [periplasm] → H+ [cytosol] + Hexadecanoate (n-C16:0) [cytosol]
   Genes: NC_012778_1_1825

37. L-histidine transport via ABC system, EC 3.6.3.21
   ATP [cytosol] + H2O [cytosol] + L-Histidine [extracellular space] → ADP [cytosol] + H+ [cytosol] + L-Histidine [cytosol] + Phosphate [cytosol]
   Genes: NC_012778_1_1699 and NC_012780_1_397

38. Indoleacetaldehyde transport  extracellular
   Indole 3 acetaldehyde [cytosol] ⇌ Indole 3 acetaldehyde [extracellular space]

39. L-isoleucine transport via ABC system
   ATP [cytosol] + H2O [cytosol] + L-Isoleucine [extracellular space] → ADP [cytosol] + H+ [cytosol] + L-Isoleucine [cytosol] + Phosphate [cytosol]
   Genes: NC_012778_1_984

40. Inositol transport in via ABC transport
   ATP [cytosol] + H2O [cytosol] + Myo-Inositol [extracellular space] → ADP [cytosol] + H+ [cytosol] + Myo-Inositol [cytosol] + Phosphate [cytosol]
   Genes: NC_012780_1_154

41. Potassium transport via uniport (facilitated diffusion)
   Potassium [extracellular space] → Potassium [cytosol]
   Genes: NC_012778_1_1586

42. Lactose transport via ABC system (import)
   ATP [cytosol] + H2O [cytosol] + Lactose [extracellular space] → ADP [cytosol] + H+ [cytosol] + Lactose [cytosol] + Phosphate [cytosol]
   Genes: NC_012780_1_480

43. L-leucine transport via ABC system
   ATP [cytosol] + H2O [cytosol] + L-Leucine [extracellular space] → ADP [cytosol] + H+ [cytosol] + L-Leucine [cytosol] + Phosphate [cytosol]
   Genes: NC_012778_1_984

44. Malate HNa lactate antiporter
   L-Lactate [cytosol] + Sodium [cytosol] + 2 H+ [extracellular space] + L-Malate [extracellular space] → 2 H+ [cytosol] + L-Malate [cytosol] + L-Lactate [extracellular space] + Sodium [extracellular space]
   Genes: NC_012780_1_474

45. Maltose transport via ABC system, EC 3.6.3.19
   ATP [cytosol] + H2O [cytosol] + Maltose [extracellular space] → ADP [cytosol] + H+ [cytosol] + Maltose [cytosol] + Phosphate [cytosol]
   Genes: NC_012780_1_154 or NC_012780_1_480 or (NC_012778_1_1605 and NC_012778_1_1706) or (NC_012778_1_1606 and NC_012778_1_1607) or (NC_012778_1_1605 and NC_012778_1_1606 and NC_012778_1_1607)

46. Maltohexaose transport via ABC system
   ATP [cytosol] + H2O [cytosol] + Maltohexaose [extracellular space] → ADP [cytosol] + H+ [cytosol] + Maltohexaose [cytosol] + Phosphate [cytosol]
   Genes: NC_012780_1_154

47. Maltotriose transport via ABC system, EC 3.6.3
   ATP [cytosol] + H2O [cytosol] + Maltotriose [extracellular space] → ADP [cytosol] + H+ [cytosol] + Maltotriose [cytosol] + Phosphate [cytosol]
   Genes: NC_012780_1_154

48. D-mannose transport via PEP:Pyr PTS
   Phosphoenolpyruvate [cytosol] + D-Mannose [extracellular space] → D-Mannose 6-phosphate [cytosol] + Pyruvate [cytosol]
   Genes: (NC_012778_1_1197 and NC_012780_1_467) or (NC_012778_1_1525 and NC_012780_1_466)

49. L-methionine transport via ABC system
   ATP [cytosol] + H2O [cytosol] + L-Methionine [extracellular space] → ADP [cytosol] + H+ [cytosol] + L-Methionine [cytosol] + Phosphate [cytosol]
   Genes: NC_012778_1_1704 or NC_012778_1_604

50. Magnesium transport via ABC system, EC 3.6.3.2
   ATP [cytosol] + H2O [cytosol] + Magnesium [extracellular space] → ADP [cytosol] + H+ [cytosol] + Magnesium [cytosol] + Phosphate [cytosol]
   Genes: NC_012778_1_1475

51. Magnesium transport in/out via permease (no H+)
   Magnesium [extracellular space] → Magnesium [cytosol]
   Genes: NC_012778_1_608

52. Manganese transport via ABC system, EC 3.6.3.35
   ATP [cytosol] + H2O [cytosol] + Mn2+ [extracellular space] → ADP [cytosol] + H+ [cytosol] + Mn2+ [cytosol] + Phosphate [cytosol]
   Genes: NC_012778_1_1899 or NC_012778_1_604

53. Nickel transport via ABC system, EC 3.6.3.24
   ATP [cytosol] + H2O [cytosol] + Nickel [extracellular space] → ADP [cytosol] + H+ [cytosol] + Nickel [cytosol] + Phosphate [cytosol]
   Genes: NC_012778_1_1704

54. O-antigen unit (O5) translocase
   H+ [periplasm] + Undecaprenyl diphosphate galactose-rhamnose-mannose-abequose-acetyl [cytosol] → H+ [cytosol] + Undecaprenyl diphosphate galactose-rhamnose-mannose-abequose-acetyl [periplasm]

55. O-antigen unit (O5) translocase
   Undecaprenyl diphosphate galactose-rhamnose-mannose-abequose-acetyl [periplasm] → Undecaprenyl diphosphate galactose-rhamnose-mannose-abequose-acetyl [extracellular space]

56. Phosphate transport via ABC system, EC 3.6.3.27
   ATP [cytosol] + H2O [cytosol] + Phosphate [extracellular space] → ADP [cytosol] + H+ [cytosol] + 2 Phosphate [cytosol]
   Genes: NC_012778_1_426 or (NC_012778_1_423 and NC_012778_1_424 and NC_012778_1_425) or (NC_012778_1_423 and NC_012778_1_424 and NC_012778_1_425 and NC_012778_1_426)

57. Phosphate transport in/out via three Na+ symporter
   3 Sodium [extracellular space] + Phosphate [extracellular space] → 3 Sodium [cytosol] + Phosphate [cytosol]
   Genes: NC_012778_1_1533

58. Inorganic diphosphatase (sodium translocation)
   H2O [cytosol] + Sodium [cytosol] + Diphosphate [cytosol] → H+ [cytosol] + 2 Phosphate [cytosol] + Sodium [extracellular space]
   Genes: NC_012780_1_525

59. L-proline transport via ABC system
   ATP [cytosol] + H2O [cytosol] + L-Proline [extracellular space] → ADP [cytosol] + H+ [cytosol] + Phosphate [cytosol] + L-Proline [cytosol]
   Genes: NC_012778_1_1589 or NC_012780_1_378

60. Putrescine transport via ABC system, EC 3.6.3.31
   ATP [cytosol] + H2O [cytosol] + Putrescine [extracellular space] → ADP [cytosol] + H+ [cytosol] + Phosphate [cytosol] + Putrescine [cytosol]
   Genes: NC_012778_1_1772 or NC_012780_1_511

61. Raffinose transport in via proton symport
   H+ [extracellular space] + Raffinose [extracellular space] → H+ [cytosol] + Raffinose [cytosol]

62. Riboflavin transport in via proton symport
   H+ [extracellular space] + Riboflavin [extracellular space] → H+ [cytosol] + Riboflavin [cytosol]
   Genes: NC_012780_1_470

63. Ferredoxin:NAD oxidoreductase ( 2 protons traslocation)
   3 H+ [cytosol] + NAD+ [cytosol] + Ferredoxin (reduced form 4:2) [cytosol] → NADH [cytosol] + 2 H+ [extracellular space] + Ferredoxin (oxidized form 4:2) [cytosol]
   Genes: NC_012778_1_863 and NC_012778_1_864 and NC_012778_1_865 and NC_012778_1_866 and NC_012778_1_867 and NC_012778_1_868

64. Sulfate transport in via proton symport
   H+ [extracellular space] + Sulfate [extracellular space] → H+ [cytosol] + Sulfate [cytosol]
   Genes: NC_012778_1_156 or NC_012778_1_275

65. Spermidine transport via ABC system, EC 3.6.3.31
   ATP [cytosol] + H2O [cytosol] + Spermidine [extracellular space] → ADP [cytosol] + H+ [cytosol] + Phosphate [cytosol] + Spermidine [cytosol]
   Genes: NC_012778_1_1772 or NC_012780_1_511 or (NC_012780_1_509 and NC_012780_1_510 and NC_012780_1_511 and NC_012780_1_512)

66. Sulfur diffusion
   Sulfur [extracellular space] ⇌ Sulfur [cytosol]
   Genes: none (spontaneous)

67. Sucrose transport via PEP:Pyr PTS
   Phosphoenolpyruvate [cytosol] + Sucrose [extracellular space] → Pyruvate [cytosol] + Sucrose 6-phosphate [cytosol]
   Genes: (NC_012778_1_1197 and NC_012780_1_467) or (NC_012778_1_1525 and NC_012780_1_466)

68. Sulfate transport via ABC system, EC 3.6.3.25
   ATP [cytosol] + H2O [cytosol] + Sulfate [extracellular space] → ADP [cytosol] + H+ [cytosol] + Phosphate [cytosol] + Sulfate [cytosol]
   Genes: NC_012778_1_1772 or NC_012778_1_275 or (NC_012778_1_1772 and NC_012778_1_1774) or (NC_012778_1_1772 and NC_012778_1_1774 and NC_012778_1_1779)

69. Thiosulfate transport via ABC system, EC 3.6.3.25
   ATP [cytosol] + H2O [cytosol] + Thiosulfate [extracellular space] → ADP [cytosol] + H+ [cytosol] + Phosphate [cytosol] + Thiosulfate [cytosol]
   Genes: NC_012778_1_1772 or NC_012778_1_275 or (NC_012778_1_1772 and NC_012778_1_1774) or (NC_012778_1_1772 and NC_012778_1_1774 and NC_012778_1_1779)

70. Tetradecanoate transport via proton symport
   H+ [periplasm] + Tetradecanoate (n-C14:0) [periplasm] → H+ [cytosol] + Tetradecanoate (n-C14:0) [cytosol]

71. Uracil transport in via proton symport
   H+ [extracellular space] + Uracil [extracellular space] → H+ [cytosol] + Uracil [cytosol]
   Genes: NC_012778_1_1182

72. L-valine transport via ABC system
   ATP [cytosol] + H2O [cytosol] + L-Valine [extracellular space] → ADP [cytosol] + H+ [cytosol] + Phosphate [cytosol] + L-Valine [cytosol]
   Genes: NC_012778_1_984

73. Xanthine transport in via proton symport
   H+ [extracellular space] + Xanthine [extracellular space] → H+ [cytosol] + Xanthine [cytosol]
   Genes: NC_012778_1_1415

74. D-xylose transport via ABC system
   ATP [cytosol] + H2O [cytosol] + D-Xylose [extracellular space] → ADP [cytosol] + H+ [cytosol] + Phosphate [cytosol] + D-Xylose [cytosol]
   Genes: NC_012778_1_1304

75. Zinc transport via ABC system, EC 3.6.3.5
   ATP [cytosol] + H2O [cytosol] + Zinc [extracellular space] → ADP [cytosol] + H+ [cytosol] + Phosphate [cytosol] + Zinc [cytosol]
   Genes: NC_012778_1_1069 or NC_012778_1_1899 or NC_012778_1_604 or NC_012778_1_653

76. Acetoin transport via ABC system
   ATP [cytosol] + H2O [cytosol] + R Acetoin [extracellular space] → ADP [cytosol] + H+ [cytosol] + Phosphate [cytosol] + R Acetoin [cytosol]
   Genes: NC_012778_1_131 and NC_012778_1_1432

77. Acetoin efflux  via ABC system
   ATP [cytosol] + H2O [cytosol] + R Acetoin [cytosol] → ADP [cytosol] + H+ [cytosol] + Phosphate [cytosol] + R Acetoin [extracellular space]
   Genes: NC_012778_1_131 and NC_012778_1_1432

78. D-ribose transport via ABC system, EC 3.6.3.17
   ATP [cytosol] + H2O [cytosol] + D-Ribose [extracellular space] → ADP [cytosol] + H+ [cytosol] + Phosphate [cytosol] + D-Ribose [cytosol]
   Genes: NC_012778_1_1304 or NC_012778_1_811 or NC_012780_1_494

79. D ribose transport out via ABC system
   ATP [cytosol] + H2O [cytosol] + D-Ribose [cytosol] → ADP [cytosol] + H+ [cytosol] + Phosphate [cytosol] + D-Ribose [extracellular space]
   Genes: NC_012778_1_811

Subsystem: Transport